AGORA2 Escherichia coli MP021566 1: Fatty acid synthesis (part 2 of 2)
Organism: Escherichia coli MP021566 1
132 reactions and 12 genes.

- 4-methyl-hexanoyl-ACP + proton + Malonyl-[acyl-carrier protein] → 6-methyl-3-oxo-octanoyl-ACP + acyl carrier protein + Carbon dioxide in the cytosol. 4-methyl-hexanoyl-ACPmalonyl-[acyl-carrier-protein] C-acyltransferase (decarboxylating) (EC 2.3.1.41), encoded by ECMP0215661_RS15290 and ECMP0215661_RS15270. MetaNetX MNXR47555.
- 6-methyl-3-oxo-octanoyl-ACP + proton + Nicotinamide adenine dinucleotide phosphate - reduced ⇌ 6-methyl-3-hydroxy-octanoyl-ACP + Nicotinamide adenine dinucleotide phosphate in the cytosol. 6-methyl-3-oxo-octanoyl-ACPNADP+ oxidoreductase (EC 1.1.1.100), encoded by ECMP0215661_RS20815 or ECMP0215661_RS15280. MetaNetX MNXR27638.
- 6-methyl-3-hydroxy-octanoyl-ACP → 6-methyl-trans-oct-2-enoyl-ACP + Water in the cytosol. 6-methyl-3-hydroxy-octanoyl-ACP hydro-lyase (EC 4.2.1.59), no gene assigned. MetaNetX MNXR27639.
- 6-methyl-trans-oct-2-enoyl-ACP + proton + Nicotinamide adenine dinucleotide - reduced → 6-methyl-octanoyl-ACP + Nicotinamide adenine dinucleotide in the cytosol. 6-methyl-trans-oct-2-enoyl-ACPNAD+ oxidoreductase (A-specific) (EC 1.3.1.9), encoded by ECMP0215661_RS14275. MetaNetX MNXR27708.
- 6-methyl-octanoyl-ACP + proton + Malonyl-[acyl-carrier protein] → 8-methyl-3-oxo-decanoyl-ACP + acyl carrier protein + Carbon dioxide in the cytosol. 6-methyl-octanoyl-ACPmalonyl-[acyl-carrier-protein] C-acyltransferase (decarboxylating) (EC 2.3.1.41), encoded by ECMP0215661_RS15270 and ECMP0215661_RS15290. MetaNetX MNXR47556.
- 8-methyl-3-oxo-decanoyl-ACP + proton + Nicotinamide adenine dinucleotide phosphate - reduced ⇌ 8-methyl-3-hydroxy-decanoyl-ACP + Nicotinamide adenine dinucleotide phosphate in the cytosol. 8-methyl-3-oxo-decanoyl-ACPNADP+ oxidoreductase (EC 1.1.1.100), encoded by ECMP0215661_RS15280 or ECMP0215661_RS20815. MetaNetX MNXR27642.
- 8-methyl-3-hydroxy-decanoyl-ACP → 8-methyl-trans-dec-2-enoyl-ACP + Water in the cytosol. 8-methyl-3-hydroxy-decanoyl-ACP hydro-lyase (EC 4.2.1.59), no gene assigned. MetaNetX MNXR27643.
- 8-methyl-trans-dec-2-enoyl-ACP + proton + Nicotinamide adenine dinucleotide - reduced → 8-methyl-decanoyl-ACP + Nicotinamide adenine dinucleotide in the cytosol. 8-methyl-trans-dec-2-enoyl-ACPNAD+ oxidoreductase (A-specific) (EC 1.3.1.9), encoded by ECMP0215661_RS14275. MetaNetX MNXR27709.
- 8-methyl-decanoyl-ACP + proton + Malonyl-[acyl-carrier protein] → 10-methyl-3-oxo-dodecanoyl-ACP + acyl carrier protein + Carbon dioxide in the cytosol. 8-methyl-decanoyl-ACPmalonyl-[acyl-carrier-protein] C-acyltransferase (decarboxylating) (EC 2.3.1.41), encoded by ECMP0215661_RS15290 and ECMP0215661_RS15270. MetaNetX MNXR47557.
- 10-methyl-3-oxo-dodecanoyl-ACP + proton + Nicotinamide adenine dinucleotide phosphate - reduced ⇌ 10-methyl-3-hydroxy-dodecanoyl-ACP + Nicotinamide adenine dinucleotide phosphate in the cytosol. 10-methyl-3-oxo-dodecanoyl-ACPNADP+ oxidoreductase (EC 1.1.1.100), encoded by ECMP0215661_RS20815 or ECMP0215661_RS15280. MetaNetX MNXR27646.
- 10-methyl-3-hydroxy-dodecanoyl-ACP → 10-methyl-trans-dodec-2-enoyl-ACP + Water in the cytosol. 10-methyl-3-hydroxy-dodecanoyl-ACP hydro-lyase (EC 4.2.1.59), no gene assigned. MetaNetX MNXR27647.
- 10-methyl-trans-dodec-2-enoyl-ACP + proton + Nicotinamide adenine dinucleotide - reduced → 10-methyl-dodecanoyl-ACP + Nicotinamide adenine dinucleotide in the cytosol. 10-methyl-trans-dodec-2-enoyl-ACPNAD+ oxidoreductase (A-specific) (EC 1.3.1.9), encoded by ECMP0215661_RS14275. MetaNetX MNXR27710.
- 4-methyl-pentanoyl-ACP + proton + Malonyl-[acyl-carrier protein] → 6-methyl-3-oxo-heptanoyl-ACP + acyl carrier protein + Carbon dioxide in the cytosol. 4-methyl-pentanoyl-ACPmalonyl-[acyl-carrier-protein] C-acyltransferase (decarboxylating) (EC 2.3.1.41), encoded by ECMP0215661_RS15290 and ECMP0215661_RS15270. MetaNetX MNXR47569.
- 6-methyl-3-oxo-heptanoyl-ACP + proton + Nicotinamide adenine dinucleotide phosphate - reduced ⇌ 6-methyl-3-hydroxy-heptanoyl-ACP + Nicotinamide adenine dinucleotide phosphate in the cytosol. 6-methyl-3-oxo-heptanoyl-ACPNADP+ oxidoreductase (EC 1.1.1.100), encoded by ECMP0215661_RS20815 or ECMP0215661_RS15280. MetaNetX MNXR27688.
- Butyryl-ACP (n-C4:0ACP) + proton + Malonyl-[acyl-carrier protein] → 3-Oxohexanoyl-[acyl-carrier protein] + acyl carrier protein + Carbon dioxide in the cytosol. 3-oxoacyl-[acyl-carrier-protein] synthase (n-C6:0) (EC 2.3.1.41), encoded by (ECMP0215661_RS15290 and ECMP0215661_RS15270) or ECMP0215661_RS08785. MetaNetX MNXR81385.
- 3-Oxohexanoyl-[acyl-carrier protein] + proton + Nicotinamide adenine dinucleotide phosphate - reduced ⇌ (R)-3-Hydroxyhexanoyl-[acyl-carrier protein] + Nicotinamide adenine dinucleotide phosphate in the cytosol. 3-oxoacyl-[acyl-carrier-protein] reductase (n-C6:0) (EC 1.1.1.100), encoded by ECMP0215661_RS15280 or ECMP0215661_RS20815. MetaNetX MNXR68190.
- (R)-3-Hydroxyhexanoyl-[acyl-carrier protein] → Water + trans-Hex-2-enoyl-[acyl-carrier protein] in the cytosol. 3-hydroxyacyl-[acyl-carrier-protein] dehydratase (n-C6:0) (EC 4.2.1.59), no gene assigned. MetaNetX MNXR68177.
- proton + Nicotinamide adenine dinucleotide - reduced + trans-Hex-2-enoyl-[acyl-carrier protein] → Hexanoyl-ACP (n-C6:0ACP) + Nicotinamide adenine dinucleotide in the cytosol. enoyl-[acyl-carrier-protein] reductase (NADH) (n-C6:0) (EC 1.3.1.9), encoded by ECMP0215661_RS14275. MetaNetX MNXR68780.
- proton + Hexanoyl-ACP (n-C6:0ACP) + Malonyl-[acyl-carrier protein] → 3-Oxooctanoyl-[acyl-carrier protein] + acyl carrier protein + Carbon dioxide in the cytosol. 3-oxoacyl-[acyl-carrier-protein] synthase (n-C8:0) (EC 2.3.1.41), encoded by (ECMP0215661_RS15290 and ECMP0215661_RS15270) or ECMP0215661_RS08785. MetaNetX MNXR81386.
- 3-Oxooctanoyl-[acyl-carrier protein] + proton + Nicotinamide adenine dinucleotide phosphate - reduced ⇌ (R)-3-Hydroxyoctanoyl-[acyl-carrier protein] + Nicotinamide adenine dinucleotide phosphate in the cytosol. 3-oxoacyl-[acyl-carrier-protein] reductase (n-C8:0) (EC 1.1.1.100), encoded by ECMP0215661_RS20815 or ECMP0215661_RS15280. MetaNetX MNXR68191.
- (R)-3-Hydroxyoctanoyl-[acyl-carrier protein] → Water + trans-Oct-2-enoyl-[acyl-carrier protein] in the cytosol. 3-hydroxyacyl-[acyl-carrier-protein] dehydratase (n-C8:0) (EC 4.2.1.59), no gene assigned. MetaNetX MNXR68178.
- proton + Nicotinamide adenine dinucleotide - reduced + trans-Oct-2-enoyl-[acyl-carrier protein] → Nicotinamide adenine dinucleotide + Octanoyl-ACP (n-C8:0ACP) in the cytosol. enoyl-[acyl-carrier-protein] reductase (NADH) (n-C8:0) (EC 1.3.1.9), encoded by ECMP0215661_RS14275. MetaNetX MNXR68782.
- 6-methyl-heptanoyl-ACP + proton + Malonyl-[acyl-carrier protein] → 8-methyl-3-oxo-nonanoyl-ACP + acyl carrier protein + Carbon dioxide in the cytosol. 6-methyl-heptanoyl-ACPmalonyl-[acyl-carrier-protein] C-acyltransferase (decarboxylating) (EC 2.3.1.41), encoded by ECMP0215661_RS15290 and ECMP0215661_RS15270. MetaNetX MNXR47570.
- 8-methyl-3-oxo-nonanoyl-ACP + proton + Nicotinamide adenine dinucleotide phosphate - reduced ⇌ 8-methyl-3-hydroxy-nonanoyl-ACP + Nicotinamide adenine dinucleotide phosphate in the cytosol. 8-methyl-3-oxo-nonanoyl-ACPNADP+ oxidoreductase (EC 1.1.1.100), encoded by ECMP0215661_RS15280 or ECMP0215661_RS20815. MetaNetX MNXR27692.
- 8-methyl-nonanoyl-ACP + proton + Malonyl-[acyl-carrier protein] → 10-methyl-3-oxo-undecanoyl-ACP + acyl carrier protein + Carbon dioxide in the cytosol. 8-methyl-nonanoyl-ACPmalonyl-[acyl-carrier-protein] C-acyltransferase (decarboxylating) (EC 2.3.1.41), encoded by ECMP0215661_RS15290 and ECMP0215661_RS15270. MetaNetX MNXR47571.
- 10-methyl-3-oxo-undecanoyl-ACP + proton + Nicotinamide adenine dinucleotide phosphate - reduced ⇌ 10-methyl-3-hydroxy-undecanoyl-ACP + Nicotinamide adenine dinucleotide phosphate in the cytosol. 10-methyl-3-oxo-undecanoyl-ACPNADP+ oxidoreductase (EC 1.1.1.100), encoded by ECMP0215661_RS20815 or ECMP0215661_RS15280. MetaNetX MNXR27696.
- Acetyl-ACP + proton + Malonyl-[acyl-carrier protein] → acyl carrier protein + Acetoacetyl-ACP + Carbon dioxide in the cytosol. beta-ketoacyl-ACP synthase (EC 2.3.1.41), encoded by (ECMP0215661_RS15290 and ECMP0215661_RS15270) or ECMP0215661_RS08785. MetaNetX MNXR83172.
- Acetoacetyl-ACP + proton + Nicotinamide adenine dinucleotide phosphate - reduced ⇌ (3R)-3-Hydroxyacyl-[acyl-carrier protein] + Nicotinamide adenine dinucleotide phosphate in the cytosol. 3-oxoacyl-[acyl-carrier-protein] reductase (n-C4:0) (EC 1.1.1.100), encoded by ECMP0215661_RS20815 or ECMP0215661_RS15280. MetaNetX MNXR74285.
- (3R)-3-Hydroxyacyl-[acyl-carrier protein] → But-2-enoyl-[acyl-carrier protein] + Water in the cytosol. 3-hydroxyacyl-[acyl-carrier-protein] dehydratase (n-C4:0) (EC 4.2.1.59), no gene assigned. MetaNetX MNXR71008.
- But-2-enoyl-[acyl-carrier protein] + proton + Nicotinamide adenine dinucleotide - reduced → Butyryl-ACP (n-C4:0ACP) + Nicotinamide adenine dinucleotide in the cytosol. enoyl-[acyl-carrier-protein] reductase (NADH) (n-C4:0) (EC 1.3.1.9), encoded by ECMP0215661_RS14275.
- 12-methyl-trans-tridec-2-enoyl-ACP + proton + Nicotinamide adenine dinucleotide - reduced → 12-methyl-tridecanoyl-ACP + Nicotinamide adenine dinucleotide in the cytosol. 12-methyl-trans-tridec-2-enoyl-ACPNAD+ oxidoreductase (A-specific) (EC 1.3.1.9), encoded by ECMP0215661_RS14275. MetaNetX MNXR27723.
- 14-methyl-trans-pentadec-2-enoyl-ACP + proton + Nicotinamide adenine dinucleotide - reduced → 14-methyl-pentadecanoyl-ACP + Nicotinamide adenine dinucleotide in the cytosol. 14-methyl-trans-pentadec-2-enoyl-ACPNAD+ oxidoreductase (A-specific) (EC 1.3.1.9), encoded by ECMP0215661_RS14275. MetaNetX MNXR27724.
- 4-methyl-trans-pent-2-enoyl-ACP + proton + Nicotinamide adenine dinucleotide - reduced → 4-methyl-pentanoyl-ACP + Nicotinamide adenine dinucleotide in the cytosol. 4-methyl-trans-pent-2-enoyl-ACPNAD+ oxidoreductase (A-specific) (EC 1.3.1.9), encoded by ECMP0215661_RS14275. MetaNetX MNXR27719.
- 6-methyl-trans-hept-2-enoyl-ACP + proton + Nicotinamide adenine dinucleotide - reduced → 6-methyl-heptanoyl-ACP + Nicotinamide adenine dinucleotide in the cytosol. 6-methyl-trans-hept-2-enoyl-ACPNAD+ oxidoreductase (A-specific) (EC 1.3.1.9), encoded by ECMP0215661_RS14275. MetaNetX MNXR27720.
- 8-methyl-trans-non-2-enoyl-ACP + proton + Nicotinamide adenine dinucleotide - reduced → 8-methyl-nonanoyl-ACP + Nicotinamide adenine dinucleotide in the cytosol. 8-methyl-trans-non-2-enoyl-ACPNAD+ oxidoreductase (A-specific) (EC 1.3.1.9), encoded by ECMP0215661_RS14275. MetaNetX MNXR27721.
- 2-Methylprop-2-enoyl-CoA + Water → (S)-3-Hydroxyisobutyryl-CoA in the cytosol. 3-hydroxyacyl-CoA dehydratase (3-hydroxyisobutyryl-CoA) (EC 4.2.1.17), encoded by ECMP0215661_RS01170 or ECMP0215661_RS08705. MetaNetX MNXR32870.
- 2-methylcrotonoyl-CoA(4-) + Water ⇌ (2S,3S)-3-hydroxy-2-methylbutanoyl-CoA(4-) in the cytosol. 2-Methylprop-2-enoyl-CoA (2-Methylbut-2-enoyl-CoA) (EC 4.2.1.17), encoded by ECMP0215661_RS08705 or ECMP0215661_RS01170. MetaNetX MNXR1873.
- (2S,3S)-3-hydroxy-2-methylbutanoyl-CoA(4-) + Nicotinamide adenine dinucleotide ⇌ 2-methylacetoacetyl-CoA(4-) + proton + Nicotinamide adenine dinucleotide - reduced in the cytosol. 3-hydroxyacyl-CoA dehydrogenase (2-Methylacetoacetyl-CoA) (EC 1.1.1.35), encoded by ((ECMP0215661_RS01170 or ECMP0215661_RS08705) and unknown gene) or (ECMP0215661_RS01170 or ECMP0215661_RS08705). MetaNetX MNXR2909.
- ATP + Coenzyme A + tetradecanoate (n-C14:0) → AMP + Diphosphate + Tetradecanoyl-CoA (n-C14:0CoA) in the cytosol. Fatty-Acid- Coenzyme A Ligase (Tetradecanoate) (EC 6.2.1.3), encoded by ECMP0215661_RS11490 or WP_001295492.1.
- ATP + Coenzyme A + Hexadecanoate (n-C16:0) → AMP + Palmitoyl-CoA (n-C16:0CoA) + Diphosphate in the cytosol. C160 Fatty Acid Activation (EC 6.2.1.3), encoded by ECMP0215661_RS11490 or WP_001295492.1.
- ATP + Coenzyme A + Hexadecenoate (n-C16:1) ⇌ AMP + Hexadecenoyl-CoA (n-C16:1CoA) + Diphosphate in the cytosol. Fatty-Acid- Coenzyme A Ligase (Hexadecenoate), encoded by ECMP0215661_RS11490 or WP_001295492.1. MetaNetX MNXR99156.
- ATP + Coenzyme A + octadecanoate (n-C18:0) → AMP + Diphosphate + Stearoyl-CoA (n-C18:0CoA) in the cytosol. C180 Fatty Acid Activation (EC 6.2.1.3), encoded by ECMP0215661_RS11490 or WP_001295492.1.
- ATP + Coenzyme A + octadecenoate (n-C18:1) → AMP + Octadecenoyl-CoA (n-C18:1CoA) + Diphosphate in the cytosol. C181 Fatty Acid Activation (EC 6.2.1.3), encoded by ECMP0215661_RS11490 or WP_001295492.1.
- ATP + Coenzyme A + Fatty acid (Anteiso-C15:0) ⇌ fa4coa,Anteiso-C15:0 CoA Anteisopentadecanoyl-CoA + AMP + Diphosphate in the cytosol. fatty-acid--CoA ligase (ANTEISO15) (EC 6.2.1.3), encoded by ECMP0215661_RS11490 or WP_001295492.1. MetaNetX MNXR27602.
- ATP + Coenzyme A + Fatty acid (Anteiso-C17:0) ⇌ fa12coa,Anteiso-C17:0 CoA Anteisoheptadecanoyl-CoA + AMP + Diphosphate in the cytosol. fatty-acid--CoA ligase (ANTEISO17) (EC 6.2.1.3), encoded by WP_001295492.1 or ECMP0215661_RS11490. MetaNetX MNXR27605.
- ATP + Coenzyme A + Fatty acid (Iso-C14:0) ⇌ AMP + fa1coa,Iso-C14:0 CoA Isotetradecanoyl-CoA + Diphosphate in the cytosol. fatty-acid--CoA ligase (ISO14) (EC 6.2.1.3), encoded by WP_001295492.1 or ECMP0215661_RS11490. MetaNetX MNXR27601.
- ATP + Coenzyme A + Fatty acid (Iso-C15:0) ⇌ AMP + fa3coa,Iso-C15:0 CoA Isopentadecanoyl-CoA + Diphosphate in the cytosol. fatty-acid--CoA ligase (ISO15) (EC 6.2.1.3), encoded by WP_001295492.1 or ECMP0215661_RS11490. MetaNetX MNXR27603.
- ATP + Coenzyme A + Fatty acid (iso-C16:0) ⇌ AMP + fa6coa,Iso-C16:0 CoA Isohexadecanoyl-CoA + Diphosphate in the cytosol. fatty-acid--CoA ligase (ISO16) (EC 6.2.1.3), encoded by WP_001295492.1 or ECMP0215661_RS11490. MetaNetX MNXR27604.
- ATP + Coenzyme A + Fatty acid (Iso-C17:0) ⇌ AMP + fa11coa, Iso-C17:0 CoA Isoheptadecanoyl-CoA + Diphosphate in the cytosol. fatty-acid--CoA ligase (ISO17) (EC 6.2.1.3), encoded by ECMP0215661_RS11490 or WP_001295492.1. MetaNetX MNXR27606.
- Acetoacetyl-CoA + proton + Nicotinamide adenine dinucleotide - reduced ⇌ (S)-3-hydroxybutanoyl-CoA(4-) + Nicotinamide adenine dinucleotide in the cytosol. 3-hydroxyacyl-CoA dehydrogenase (acetoacetyl-CoA) (EC 1.1.1.35), encoded by ((ECMP0215661_RS08705 or ECMP0215661_RS01170) and unknown gene) or (ECMP0215661_RS08705 or ECMP0215661_RS01170). MetaNetX MNXR2899.
- (S)-3-hydroxybutanoyl-CoA(4-) ⇌ crotonoyl-CoA(4-) + Water in the cytosol. 3-hydroxyacyl-CoA dehydratase (3-hydroxybutanoyl-CoA) (EC 4.2.1.17), encoded by ECMP0215661_RS01170 or ECMP0215661_RS08705. MetaNetX MNXR1863.
- 3-Oxohexanoyl-CoA + proton + Nicotinamide adenine dinucleotide - reduced ⇌ (S)-3-Hydroxyhexanoyl-CoA + Nicotinamide adenine dinucleotide in the cytosol. 3-hydroxyacyl-CoA dehydrogenase (3-oxohexanoyl-CoA) (EC 1.1.1.35), encoded by (unknown gene and (ECMP0215661_RS01170 or ECMP0215661_RS08705)) or (ECMP0215661_RS01170 or ECMP0215661_RS08705). MetaNetX MNXR2901.
- 3-Oxooctanoyl-CoA + proton + Nicotinamide adenine dinucleotide - reduced ⇌ (S)-3-Hydroxyoctanoyl-CoA + Nicotinamide adenine dinucleotide in the cytosol. 3-hydroxyacyl-CoA dehydrogenase (3-oxooctanoyl-CoA) (EC 1.1.1.35), encoded by ((ECMP0215661_RS08705 or ECMP0215661_RS01170) and unknown gene) or (ECMP0215661_RS01170 or ECMP0215661_RS08705). MetaNetX MNXR2902.
- (S)-3-Hydroxyoctanoyl-CoA ⇌ Water + trans-Oct-2-enoyl-CoA in the cytosol. 3-hydroxyacyl-CoA dehydratase (3-hydroxyoctanoyl-CoA) (EC 4.2.1.17), encoded by ECMP0215661_RS01170 or ECMP0215661_RS08705. MetaNetX MNXR1867.
- 3-Oxodecanoyl-CoA + proton + Nicotinamide adenine dinucleotide - reduced ⇌ (S)-3-Hydroxydecanoyl-CoA + Nicotinamide adenine dinucleotide in the cytosol. 3-hydroxyacyl-CoA dehydrogenase (3-oxodecanoyl-CoA) (EC 1.1.1.35), encoded by ((ECMP0215661_RS08705 or ECMP0215661_RS01170) and unknown gene) or (ECMP0215661_RS08705 or ECMP0215661_RS01170). MetaNetX MNXR2903.
- (S)-3-Hydroxydecanoyl-CoA ⇌ trans-Dec-2-enoyl-CoA + Water in the cytosol. 3-hydroxyacyl-CoA dehydratase (3-hydroxydecanoyl-CoA) (EC 4.2.1.17), encoded by ECMP0215661_RS08705 or ECMP0215661_RS01170. MetaNetX MNXR1868.
- 3-Oxododecanoyl-CoA + proton + Nicotinamide adenine dinucleotide - reduced ⇌ (S)-3-Hydroxydodecanoyl-CoA + Nicotinamide adenine dinucleotide in the cytosol. 3-hydroxyacyl-CoA dehydrogenase (3-oxododecanoyl-CoA) (EC 1.1.1.35), encoded by ((ECMP0215661_RS08705 or ECMP0215661_RS01170) and unknown gene) or (ECMP0215661_RS08705 or ECMP0215661_RS01170). MetaNetX MNXR2904.
- (S)-3-Hydroxydodecanoyl-CoA ⇌ trans-Dodec-2-enoyl-CoA + Water in the cytosol. 3-hydroxyacyl-CoA dehydratase (3-hydroxydodecanoyl-CoA) (EC 4.2.1.17), encoded by ECMP0215661_RS08705 or ECMP0215661_RS01170. MetaNetX MNXR1869.
- 3-Oxotetradecanoyl-CoA + proton + Nicotinamide adenine dinucleotide - reduced ⇌ (S)-3-Hydroxytetradecanoyl-CoA + Nicotinamide adenine dinucleotide in the cytosol. 3-hydroxyacyl-CoA dehydrogenase (3-oxotetradecanoyl-CoA) (EC 1.1.1.35), encoded by (unknown gene and (ECMP0215661_RS08705 or ECMP0215661_RS01170)) or (ECMP0215661_RS08705 or ECMP0215661_RS01170). MetaNetX MNXR2905.
- (S)-3-Hydroxytetradecanoyl-CoA ⇌ Water + trans-Tetradec-2-enoyl-CoA in the cytosol. 3-hydroxyacyl-CoA dehydratase (3-hydroxytetradecanoyl-CoA) (EC 4.2.1.17), encoded by ECMP0215661_RS08705 or ECMP0215661_RS01170. MetaNetX MNXR1870.
- 3-oxopalmitoyl-CoA(4-) + proton + Nicotinamide adenine dinucleotide - reduced ⇌ (S)-3-Hydroxyhexadecanoyl-CoA + Nicotinamide adenine dinucleotide in the cytosol. 3-hydroxyacyl-CoA dehydrogenase (3-oxohexadecanoyl-CoA) (EC 1.1.1.35), encoded by ((ECMP0215661_RS08705 or ECMP0215661_RS01170) and unknown gene) or (ECMP0215661_RS01170 or ECMP0215661_RS08705). MetaNetX MNXR2906.
- (S)-3-Hydroxyhexadecanoyl-CoA ⇌ Water + trans-Hexadec-2-enoyl-CoA in the cytosol. 3-hydroxyacyl-CoA dehydratase (3-hydroxyhexadecanoyl-CoA) (EC 4.2.1.17), encoded by ECMP0215661_RS08705 or ECMP0215661_RS01170. MetaNetX MNXR1871.
- (3S)-3-Hydroxyadipyl-CoA + Nicotinamide adenine dinucleotide → proton + Nicotinamide adenine dinucleotide - reduced + 3-Oxoadipyl-CoA in the cytosol. 3-hydroxyadipyl-CoA dehydrogenase (NADH) (EC 1.1.1.35), encoded by (unknown gene and (ECMP0215661_RS01170 or ECMP0215661_RS08705)) or (ECMP0215661_RS08705 or ECMP0215661_RS01170). MetaNetX MNXR60328.
- docosanoylcoa + Water ⇌ Coenzyme A + Behenic acid + proton in the cytosol. Palmitoyl Coenzyme A Hydrolase, encoded by ECMP0215661_RS18975 or ECMP0215661_RS09630. MetaNetX MNXR103463.
- Water + tetracosanoyl-CoA (n-C24:0CoA) ⇌ Coenzyme A + proton + lignocerate in the cytosol. Palmitoyl Coenzyme A Hydrolase (EC 3.1.2.2), encoded by ECMP0215661_RS18975 or ECMP0215661_RS09630.
- Water + nervonyl coenzyme A ⇌ Coenzyme A + proton + nervonate in the cytosol. RE3237, encoded by ECMP0215661_RS18975 or ECMP0215661_RS09630. MetaNetX MNXR103843.
- 11-cis-eicosenoyl-CoA + Water ⇌ Eicosenoic acid + Coenzyme A + proton in the cytosol. RE3238, encoded by ECMP0215661_RS18975 or ECMP0215661_RS09630. MetaNetX MNXR103844.
- cis-13-docosenoyl-CoA + Water ⇌ Coenzyme A + docosenoic acid (C22:1) + proton in the cytosol. RE3239, encoded by ECMP0215661_RS18975 or ECMP0215661_RS09630. MetaNetX MNXR103845.